Biosynthesis of unsaturated fatty acids in Saccharomyces cerevisiae S288C
Subsystem of Model Exported from COBRA Toolbox (hongzhonglu/yeast_GEM_multi_omics_analysis), a genome-scale metabolic model of Saccharomyces cerevisiae S288C. It holds 24 reactions and 6 genes.

reaction | equation | compartment | EC | gene rule | PMID
elongase I (3-oxotetradecanoyl-CoA) | lauroyl-CoA + malonyl-CoA + H+ => CO2 + CoA + 3-oxotetradecanoyl-CoA | cytoplasm | - | ELO1 | -
B-ketoacyl-CoA reductase ((S)-3-hydroxytetradecanoyl-CoA) | H+ + 3-oxotetradecanoyl-CoA + NADPH => NADP(+) + (S)-3-hydroxytetradecanoyl-CoA | cytoplasm | - | IFA38 | -
trans-2-enoyl-CoA reductase (n-C14:0CoA) | H+ + NADPH + trans-tetradec-2-enoyl-CoA => myristoyl-CoA + NADP(+) | cytoplasm | - | TSC13 | -
elongase I (3-oxopalmitoyl-CoA) | malonyl-CoA + H+ + myristoyl-CoA => CO2 + CoA + 3-oxopalmitoyl-CoA | cytoplasm | - | ELO1 | -
B-ketoacyl-CoA reductase ((S)-3-hydroxypalmitoyl-CoA) | H+ + 3-oxopalmitoyl-CoA + NADPH => NADP(+) + (S)-3-hydroxypalmitoyl-CoA | cytoplasm | - | IFA38 | -
trans-2-enoyl-CoA reductase (n-C16:0CoA) | H+ + NADPH + trans-hexadec-2-enoyl-CoA => palmitoyl-CoA + NADP(+) | cytoplasm | - | TSC13 | -
elongase II (3-oxooctadecanoyl-CoA) | malonyl-CoA + H+ + palmitoyl-CoA => CO2 + CoA + 3-oxooctadecanoyl-CoA | cytoplasm | - | ELO2 | -
B-ketoacyl-CoA reductase (3-hydroxyoctadecanoyl-CoA) | H+ + 3-oxooctadecanoyl-CoA + NADPH => NADP(+) + 3-hydroxyoctadecanoyl-CoA | cytoplasm | - | IFA38 | -
palmitoyl-CoA desaturase (n-C16:0CoA -> n-C16:1CoA), ER membrane | H+ + palmitoyl-CoA + oxygen + NADH => 2 H2O + palmitoleoyl-CoA(4-) + NAD | cytoplasm | - | OLE1 | -
trans-2-enoyl-CoA reductase (n-C18:0CoA) | H+ + NADPH + trans-octadec-2-enoyl-CoA => stearoyl-CoA + NADP(+) | cytoplasm | - | TSC13 | -
elongase II or III (3-oxoicosanoyl-CoA) | malonyl-CoA + H+ + stearoyl-CoA => CO2 + CoA + 3-oxoicosanoyl-CoA | cytoplasm | - | ELO2 or ELO3 | -
B-ketoacyl-CoA reductase (3-hydroxyicosanoyl-CoA) | H+ + 3-oxoicosanoyl-CoA + NADPH => NADP(+) + 3-hydroxyicosanoyl-CoA | cytoplasm | - | IFA38 | -
stearoyl-CoA desaturase (n-C18:0CoA -> n-C18:1CoA), ER membrane | H+ + stearoyl-CoA + oxygen + NADH => 2 H2O + NAD + oleoyl-CoA | cytoplasm | - | OLE1 | -
trans-2-enoyl-CoA reductase (n-C20:0CoA) | H+ + NADPH + trans-icos-2-enoyl-CoA => icosanoyl-CoA + NADP(+) | cytoplasm | - | TSC13 | -
elongase II or III (3-oxodocosanoyl-CoA) | malonyl-CoA + H+ + icosanoyl-CoA => CO2 + CoA + 3-oxodocosanoyl-CoA | cytoplasm | - | ELO2 or ELO3 | -
B-ketoacyl-CoA reductase (3-hydroxydocosanoyl-CoA) | H+ + 3-oxodocosanoyl-CoA + NADPH => NADP(+) + 3-hydroxydocosanoyl-CoA | cytoplasm | - | IFA38 | -
trans-2-enoyl-CoA reductase (n-C22:0CoA) | H+ + NADPH + trans-docos-2-enoyl-CoA => docosanoyl-CoA + NADP(+) | cytoplasm | - | TSC13 | -
elongase II or III (3-oxotetracosanoyl-CoA) | malonyl-CoA + H+ + docosanoyl-CoA => CO2 + CoA + 3-oxotetracosanoyl-CoA | cytoplasm | - | ELO2 or ELO3 | -
B-ketoacyl-CoA reductase (3-hydroxytetracosanoyl-CoA) | H+ + 3-oxotetracosanoyl-CoA + NADPH => NADP(+) + 3-hydroxytetracosanoyl-CoA | cytoplasm | - | IFA38 | -
trans-2-enoyl-CoA reductase (n-C24:0CoA) | H+ + NADPH + trans-tetracos-2-enoyl-CoA => tetracosanoyl-CoA + NADP(+) | cytoplasm | - | TSC13 | -
elongase III (3-oxohexacosanoyl-CoA) | malonyl-CoA + H+ + tetracosanoyl-CoA => CO2 + CoA + 3-oxohexacosanoyl-CoA | cytoplasm | - | ELO3 | -
B-ketoacyl-CoA reductase ((S)-3-hydroxyhexacosanoyl-CoA) | H+ + 3-oxohexacosanoyl-CoA + NADPH => NADP(+) + (S)-3-hydroxyhexacosanoyl-CoA | cytoplasm | - | IFA38 | -
trans-2-enoyl-CoA reductase (n-C26:0CoA) | H+ + NADPH + trans-hexacos-2-enoyl-CoA => NADP(+) + hexacosanoyl-CoA | cytoplasm | - | TSC13 | -
palmitoyl-CoA hydrolase | H2O + trans-2,cis-9-octadecadienoyl-CoA => CoA + H+ + (9Z,12Z)-octadecadienoate | cytoplasm | - | - | -

Genes: ELO1, ELO2, ELO3, IFA38, TSC13, OLE1